iCHOv1 (SBRG/bigg_models_data): DEMAND
Organism: an organism or community that the file does not name
20 reactions.

1. ATP maintenance
   H2O + ATP(4-) -> H+ + ADP(3-) + phosphate  (cytosol)

Boundary reactions, Golgi apparatus, leaves the system: T antigen (core 1); Core 5; Core 7; Core 8; disialyl-T antigen; GlcNAc-alpha-1,4-Core 2; ((N-acetyl-D-glucosaminyl)5-(alpha-D-mannosyl)2-beta-D-mannosyl-diacetylchitobiosyl)-L-asparagine (protein); sialyl-Tn antigen.

Boundary reactions, cytosol, leaves the system: (+)-alpha-tocopherol; alpha-tocotrienol; beta-tocopherol; 2-keto-3-deoxy-D-glycero-D-galactononic acid; spermine(4+); gamma-tocopherol; 5,6-Indolequinone-2-carboxylic acid.

Boundary reactions, endoplasmic reticulum, leaves the system: deacylated-(phosphoethanolaminyl-dimannosyl),(phosphoethanolaminyl)-mannosyl-glucosaminyl-acylphosphatidylinositol; deacylated-glycophosphatidylinositol (GPI)-anchored protein; O-phosphonatoethanaminium(1-).

Boundary reactions, mitochondrion, leaves the system: dTTP.